Path2Models BMID000000141156: Riboflavin metabolism
Organism: Escherichia coli (strain SE11)
13 reactions and 18 genes.
The model assigns no subsystems; reactions are grouped by the KEGG pathway of their KEGG reaction, so a group may be only a fragment of its pathway. Arrows are two-way because the pipeline did not curate directions.

reaction | equation | compartment | EC | gene rule | PMID
ATP:FMN adenylyltransferase | H(+) + ATP + flavin mononucleotide <=> diphosphate(3-) + FAD | intracellular | 2.7.7.2 | ECSE_0023 or MetaCyc_GHUU_23_MONOMER | -
GTP 7,8-8,9-dihydrolase (diphosphate-forming) | 3 H2O + GTP <=> 2 H(+) + diphosphate(3-) + formate + 2,5-diamino-4-hydroxy-6-(5-phosphonatoribosylamino)pyrimidine(3-) | intracellular | 3.5.4.25 | ECSE_1327 or MetaCyc_GHUU_1355_MONOMER | -
2,5-Diamino-6-hydroxy-4-(5-phosphoribosylamino)-pyrimidine 2-aminohydrolase | H(+) + H2O + 2,5-diamino-4-hydroxy-6-(5-phosphonatoribosylamino)pyrimidine(3-) <=> NH4(+) + 5-amino-6-(5-phospho-D-ribosylamino)uracil | intracellular | 3.5.4.26 | ECSE_0436 or MetaCyc_GHUU_444_MONOMER | -
5-amino-6-(5-phosphoribitylamino)uracil:NADP+ 1'-oxidoreductase | H(+) + 5-amino-6-(5-phospho-D-ribosylamino)uracil + NADPH <=> 5-amino-6-(5-phospho-D-ribitylamino)uracil + NADP(+) | intracellular | 1.1.1.193 | ECSE_0436 or MetaCyc_GHUU_444_MONOMER | -
R07280 | 5-amino-6-(D-ribitylamino)uracil + phosphate <=> 5-amino-6-(5-phospho-D-ribitylamino)uracil + H2O | intracellular | 3.1.3.- | - | -
FMNH2:NADP+ oxidoreductase | 2 H(+) + flavin mononucleotide + NADPH <=> FMNH2 + NADP(+) | intracellular | 1.5.1.-, 1.5.1.29, 1.5.1.38, 1.5.1.39 | ECSE_0998 or ECSE_4130 or MetaCyc_GHUU_4207_MONOMER or MetaCyc_GHUU_1022_MONOMER | -
FMNH2:NAD+ oxidoreductase | 2 H(+) + NADH(2-) + flavin mononucleotide <=> FMNH2 + NAD(+) | intracellular | 1.5.1.-, 1.5.1.29, 1.5.1.39, 1.5.1.41, 1.5.1.42 | ECSE_4130 or ECSE_0998 | -
D-ribulose 5-phosphate formate-lyase (L-3,4-dihydroxybutan-2-one 4-phosphate-forming) | H(+) + 1-deoxy-L-glycero-tetrulose 4-phosphate + formate <=> D-ribulose 5-phosphate(2-) | intracellular | 4.1.99.12 | ECSE_3322 or MetaCyc_GHUU_3379_MONOMER | -
riboflavin-5-phosphate phosphohydrolase (acid optimum) | H2O + flavin mononucleotide <=> riboflavin + phosphate | intracellular | 3.1.3.-, 3.1.3.2 | ECSE_1042 or ECSE_4349 | -
ATP:riboflavin 5'-phosphotransferase | H(+) + flavin mononucleotide + ADP <=> riboflavin + ATP | intracellular | 2.7.1.26 | ECSE_0023 or MetaCyc_GHUU_23_MONOMER | -
6,7-Dimethyl-8-(1-D-ribityl)lumazine:6,7-dimethyl-8-(1-D-ribityl)lumazine 2,3-butanediyltransferase | H(+) + riboflavin + 5-amino-6-(D-ribitylamino)uracil <=> H(+) + 2 6,7-dimethyl-8-(1-D-ribityl)lumazine | intracellular | 2.5.1.9 | ECSE_1786 or MetaCyc_GHUU_1814_MONOMER | -
5-amino-6-(D-ribitylamino)uracil butanedionetransferase | H(+) + 6,7-dimethyl-8-(1-D-ribityl)lumazine + 2 H2O + phosphate <=> H(+) + 1-deoxy-L-glycero-tetrulose 4-phosphate + 5-amino-6-(D-ribitylamino)uracil | intracellular | 2.5.1.78, 2.5.1.9 | ECSE_0437 or MetaCyc_GHUU_445_MONOMER | -
CTP:riboflavin 5'-phosphotransferase | H(+) + CDP + flavin mononucleotide <=> riboflavin + CTP(3-) | intracellular | 2.7.1.161 | ECSE_0023 | -